Cardiolipin Biosynthesis CL(a-13:0/a-21:0/18:2(9Z,11Z)/i-18:0)[rac] (SMP0423104)

Organism: Mus musculus
Category: Metabolite Pathway / Metabolic

Description
Cardiolipin (CL) is an important component of the inner mitochondrial membrane where it constitutes about 20% of the total lipid composition. It is essential for the optimal function of numerous enzymes that are involved in mitochondrial energy metabolism (Wikipedia). Cardiolipin biosynthesis occurs mainly in the mitochondria, but there also exists an alternative synthesis route for CDP-diacylglycerol that takes place in the endoplasmic reticulum. This second route may supplement this pathway. All membrane-localized enzymes are coloured dark green in the image. First, dihydroxyacetone phosphate (or glycerone phosphate) from glycolysis is used by the cytosolic enzyme glycerol-3-phosphate dehydrogenase [NAD(+)] to synthesize sn-glycerol 3-phosphate. Second, the mitochondrial outer membrane enzyme glycerol-3-phosphate acyltransferase esterifies an acyl-group to the sn-1 position of sn-glycerol 3-phosphate to form 1-acyl-sn-glycerol 3-phosphate (lysophosphatidic acid or LPA). Third, the enzyme 1-acyl-sn-glycerol-3-phosphate acyltransferase converts LPA into phosphatidic acid (PA or 1,2-diacyl-sn-glycerol 3-phosphate) by esterifying an acyl-group to the sn-2 position of the glycerol backbone. PA is then transferred to the inner mitochondrial membrane to continue cardiolipin synthesis. Fourth, magnesium-dependent phosphatidate cytidylyltransferase catalyzes the conversion of PA into CDP-diacylglycerol. Fifth, CDP-diacylglycerol--glycerol-3-phosphate 3-phosphatidyltransferase synthesizes phosphatidylglycerophosphate (PGP). Sixth, phosphatidylglycerophosphatase and protein-tyrosine phosphatase dephosphorylates PGP to form phosphatidylglycerol (PG). Last, cardiolipin synthase catalyzes the synthesis of cardiolipin by transferring a phosphatidyl group from a second CDP-diacylglycerol to PG. It requires a divalent metal cation cofactor.

Reactions among these elements
1. Dihydroxyacetone phosphate + NADH => Glycerol 3-phosphate + NAD; enzyme: Glycerol-3-phosphate dehydrogenase [NAD(+)], cytoplasmic (Gpd1)
2. Anteisotridecanoyl-CoA + Glycerol 3-phosphate => Coenzyme A + LysoPA(a-13:0/0:0); enzyme: Glycerol-3-phosphate acyltransferase
3. LysoPA(a-13:0/0:0) + Anteisoheneicosanoyl-CoA => PA(a-13:0/a-21:0) + Coenzyme A; enzyme: 1-Acyl-sn-glycerol-3-phosphate acyltransferase epsilon
4. Cytidine triphosphate + PA(a-13:0/a-21:0) => Pyrophosphate + CDP-DG(a-13:0/a-21:0); enzyme: Phosphatidate cytidylyltransferase 2
5. CDP-DG(a-13:0/a-21:0) + Glycerol 3-phosphate => PGP(a-13:0/a-21:0) + Cytidine monophosphate; enzyme: CDP-diacylglycerol--glycerol-3-phosphate 3-phosphatidyltransferase, mitochondrial

Proteins
Glycerol-3-phosphate dehydrogenase [NAD(+)], cytoplasmic (Gpd1, P13707); Glycerol-3-phosphate dehydrogenase [NAD(+)], cytoplasmic (Gpd1, Q5DTS5); 1-Acyl-sn-glycerol-3-phosphate acyltransferase epsilon (Agpat5, Q9D1E8); 1-acyl-sn-glycerol-3-phosphate acyltransferase epsilon (Agpat5, Q8CGN6); Phosphatidate cytidylyltransferase 2 (Cds2, Q99L43); Phosphatidate cytidylyltransferase 2 (Cds2, Q6NSU1); CDP-diacylglycerol--glycerol-3-phosphate 3-phosphatidyltransferase, mitochondrial (Pgs1, Q8BHF7); CDP-diacylglycerol--glycerol-3-phosphate 3-phosphatidyltransferase, mitochondrial (Pgs1, Q8R4R7); Phosphatidylglycerophosphatase and protein-tyrosine phosphatase 1 (Ptpmt1, Q66GT5); Phosphatidylglycerophosphatase and protein-tyrosine phosphatase 1 (Ptpmt1, Q9D622); Glycerol-3-phosphate acyltransferase; Cardiolipin synthase

Genes in the diagram
Gpam, Crls1

Metabolites
Anteisoheneicosanoyl-CoA; Anteisotridecanoyl-CoA; CDP-DG(18:2(9Z,11Z)/i-18:0); CDP-DG(a-13:0/a-21:0); Coenzyme A; Cytidine monophosphate; Cytidine triphosphate; Dihydroxyacetone phosphate; Glycerol 3-phosphate; Hydrogen Ion; LysoPA(a-13:0/0:0); NAD; NADH; PA(a-13:0/a-21:0); PG(16:0/16:0); PGP(a-13:0/a-21:0); Phosphate; Pyrophosphate; Water

References
PMID 3027100, PMID 3755721, PMID 3015943, PMID 1721057, PMID 16682971, PMID 16141072